ammonia assimilation cycle II in an organism or community that the file does not name
Subsystem of filtered-Reactions.tbl (DriesClose/Validation-PaRMMoSaHN), a genome-scale metabolic model of an organism or community that the file does not name. It holds 4 reactions and 2 genes.

1. glutamine synthetase, putative (rxn31278_c0), EC 6.3.1.2
   ATP + NH3 + Undecaprenyl-diphospho-N-acetylmuramoyl-(N-acetylglucosamine)-L-alanyl-D-glutamyl-L-lysyl-D-alanyl-D-alanine → Phosphate + H+ + ADP + Undecaprenyl-diphospho-N-acetylmuramoyl-(N-acetylglucosamine)-L-alanyl-D-glutaminyl-L-lysyl-D-alanyl-D-alanine  (cytosol)
   Genes: MAHDIM_12495

2. glutamine synthetase, putative (rxn31279_c0), EC 6.3.1.2
   ATP + NH3 + Undecaprenyl-diphospho-N-acetylmuramoyl--N-acetylglucosamine-L-ala-D-glu-meso-2-6-diaminopimeloyl-D-ala-D-ala → Phosphate + H+ + ADP + Undecaprenyl-diphospho-N-acetylmuramoyl-(N-acetylglucosamine)-L-alanyl-D-glutaminyl-meso-2,6-diaminopimeloyl-D-alanyl-D-alanine  (cytosol)
   Genes: MAHDIM_12495

3. L-Glutamate:ammonia ligase (ADP-forming) (rxn00187_c0), EC 6.3.1.2
   ATP + L-Glutamate + NH3 → Phosphate + H+ + ADP + L-Glutamine  (cytosol)
   Genes: MAHDIM_12495

4. L-Glutamate:ferredoxin oxidoreductase (transaminating) (rxn05760_c0), EC 1.4.7.1
   2 H+ + 2-Oxoglutarate + L-Glutamine + 2 Reducedferredoxin → 2 L-Glutamate + 2 Oxidizedferredoxin  (cytosol)
   Genes: MAHDIM_07325

Genes: MAHDIM_12495, MAHDIM_07325